Reactions with no subsystem in an organism or community that the file does not name (part 4 of 85)
Subsystem of model_EMatrix_LB_no_low (opencobra/cobratoolbox), a genome-scale metabolic model of an organism or community that the file does not name. It holds 12155 reactions.

402. tscr_ini_TU0-5182
   RNAP_70 + TU0-5182_DNA_act + 4 ATP C10H12N5O13P3 + 2 CTP C9H12N3O14P3 + 4 GTP C10H12N5O14P3 + 6 UTP C9H11N2O15P3 <-> RpoD_mono_inact + 15 Diphosphate + transcr_ini_TU0-5182_cplx

403. tscr_ini_TU0-5183
   RNAP_70 + TU0-5183_DNA_act + 4 ATP C10H12N5O13P3 + 2 CTP C9H12N3O14P3 + 6 GTP C10H12N5O14P3 + 4 UTP C9H11N2O15P3 <-> RpoD_mono_inact + 15 Diphosphate + transcr_ini_TU0-5183_cplx

404. tscr_ini_TU0-5186
   RNAP_70 + TU0-5186_DNA_act + 6 ATP C10H12N5O13P3 + 3 CTP C9H12N3O14P3 + 3 GTP C10H12N5O14P3 + 4 UTP C9H11N2O15P3 <-> RpoD_mono_inact + 15 Diphosphate + transcr_ini_TU0-5186_cplx

405. tscr_ini_TU0-5201
   RNAP_70 + TU0-5201_DNA_act + 7 ATP C10H12N5O13P3 + 4 CTP C9H12N3O14P3 + 2 GTP C10H12N5O14P3 + 3 UTP C9H11N2O15P3 <-> RpoD_mono_inact + 15 Diphosphate + transcr_ini_TU0-5201_cplx

406. tscr_ini_TU0-5221
   RNAP_70 + TU0-5221_DNA_act + 7 ATP C10H12N5O13P3 + 4 CTP C9H12N3O14P3 + 2 GTP C10H12N5O14P3 + 3 UTP C9H11N2O15P3 <-> RpoD_mono_inact + 15 Diphosphate + transcr_ini_TU0-5221_cplx

407. tscr_ini_TU0-5522
   RNAP_70 + TU0-5522_DNA_act + 8 ATP C10H12N5O13P3 + 3 CTP C9H12N3O14P3 + 2 GTP C10H12N5O14P3 + 3 UTP C9H11N2O15P3 <-> RpoD_mono_inact + 15 Diphosphate + transcr_ini_TU0-5522_cplx

408. tscr_ini_TU0-5543
   RNAP_70 + TU0-5543_DNA_act + 2 ATP C10H12N5O13P3 + 6 CTP C9H12N3O14P3 + 4 GTP C10H12N5O14P3 + 4 UTP C9H11N2O15P3 <-> RpoD_mono_inact + 15 Diphosphate + transcr_ini_TU0-5543_cplx

409. tscr_ini_TU0-5601
   RNAP_70 + TU0-5601_DNA_act + 8 ATP C10H12N5O13P3 + 3 CTP C9H12N3O14P3 + 2 GTP C10H12N5O14P3 + 3 UTP C9H11N2O15P3 <-> RpoD_mono_inact + 15 Diphosphate + transcr_ini_TU0-5601_cplx

410. tscr_ini_TU0-6405
   RNAP_70 + TU0-6405_DNA_act + 9 ATP C10H12N5O13P3 + CTP C9H12N3O14P3 + 3 GTP C10H12N5O14P3 + 3 UTP C9H11N2O15P3 <-> RpoD_mono_inact + 15 Diphosphate + transcr_ini_TU0-6405_cplx

411. tscr_ini_TU0-6409
   RNAP_70 + TU0-6409_DNA_act + 9 ATP C10H12N5O13P3 + 3 CTP C9H12N3O14P3 + GTP C10H12N5O14P3 + 3 UTP C9H11N2O15P3 <-> RpoD_mono_inact + 15 Diphosphate + transcr_ini_TU0-6409_cplx

412. tscr_ini_TU0-6423
   RNAP_70 + TU0-6423_DNA_act + 8 ATP C10H12N5O13P3 + 2 CTP C9H12N3O14P3 + 3 GTP C10H12N5O14P3 + 3 UTP C9H11N2O15P3 <-> RpoD_mono_inact + 15 Diphosphate + transcr_ini_TU0-6423_cplx

413. tscr_ini_TU0-6441
   RNAP_70 + TU0-6441_DNA_act + 6 ATP C10H12N5O13P3 + 4 CTP C9H12N3O14P3 + 5 GTP C10H12N5O14P3 + UTP C9H11N2O15P3 <-> RpoD_mono_inact + 15 Diphosphate + transcr_ini_TU0-6441_cplx

414. tscr_ini_TU0-6504
   RNAP_70 + TU0-6504_DNA_act + 6 ATP C10H12N5O13P3 + CTP C9H12N3O14P3 + 7 GTP C10H12N5O14P3 + 2 UTP C9H11N2O15P3 <-> RpoD_mono_inact + 15 Diphosphate + transcr_ini_TU0-6504_cplx

415. tscr_ini_TU0-6512
   RNAP_70 + TU0-6512_DNA_act + 7 ATP C10H12N5O13P3 + 2 CTP C9H12N3O14P3 + 4 GTP C10H12N5O14P3 + 3 UTP C9H11N2O15P3 <-> RpoD_mono_inact + 15 Diphosphate + transcr_ini_TU0-6512_cplx

416. tscr_ini_TU0-6550
   RNAP_70 + TU0-6550_DNA_act + 9 ATP C10H12N5O13P3 + 3 CTP C9H12N3O14P3 + GTP C10H12N5O14P3 + 3 UTP C9H11N2O15P3 <-> RpoD_mono_inact + 15 Diphosphate + transcr_ini_TU0-6550_cplx

417. tscr_ini_TU0-6551
   RNAP_70 + TU0-6551_DNA_act + 9 ATP C10H12N5O13P3 + 3 CTP C9H12N3O14P3 + GTP C10H12N5O14P3 + 3 UTP C9H11N2O15P3 <-> RpoD_mono_inact + 15 Diphosphate + transcr_ini_TU0-6551_cplx

418. tscr_ini_TU0-6562
   RNAP_70 + TU0-6562_DNA_act + 5 ATP C10H12N5O13P3 + 4 CTP C9H12N3O14P3 + 3 GTP C10H12N5O14P3 + 4 UTP C9H11N2O15P3 <-> RpoD_mono_inact + 15 Diphosphate + transcr_ini_TU0-6562_cplx

419. tscr_ini_TU0-6626
   RNAP_70 + TU0-6626_DNA_act + 4 ATP C10H12N5O13P3 + 2 CTP C9H12N3O14P3 + 3 GTP C10H12N5O14P3 + 7 UTP C9H11N2O15P3 <-> RpoD_mono_inact + 15 Diphosphate + transcr_ini_TU0-6626_cplx

420. tscr_ini_TU0-6654
   RNAP_70 + TU0-6654_DNA_act + 5 ATP C10H12N5O13P3 + 3 CTP C9H12N3O14P3 + 6 GTP C10H12N5O14P3 + 2 UTP C9H11N2O15P3 <-> RpoD_mono_inact + 15 Diphosphate + transcr_ini_TU0-6654_cplx

421. tscr_ini_TU0-6657
   RNAP_70 + TU0-6657_DNA_act + 5 ATP C10H12N5O13P3 + 4 CTP C9H12N3O14P3 + 4 GTP C10H12N5O14P3 + 3 UTP C9H11N2O15P3 <-> RpoD_mono_inact + 15 Diphosphate + transcr_ini_TU0-6657_cplx

422. tscr_ini_TU0-6658
   RNAP_70 + TU0-6658_DNA_act + 7 ATP C10H12N5O13P3 + 3 CTP C9H12N3O14P3 + 3 GTP C10H12N5O14P3 + 3 UTP C9H11N2O15P3 <-> RpoD_mono_inact + 15 Diphosphate + transcr_ini_TU0-6658_cplx

423. tscr_ini_TU0-6660
   RNAP_70 + TU0-6660_DNA_act + 4 ATP C10H12N5O13P3 + 3 CTP C9H12N3O14P3 + 3 GTP C10H12N5O14P3 + 6 UTP C9H11N2O15P3 <-> RpoD_mono_inact + 15 Diphosphate + transcr_ini_TU0-6660_cplx

424. tscr_ini_TU0-6941
   RNAP_70 + TU0-6941_DNA_act + 7 ATP C10H12N5O13P3 + 2 CTP C9H12N3O14P3 + 5 GTP C10H12N5O14P3 + 2 UTP C9H11N2O15P3 <-> RpoD_mono_inact + 15 Diphosphate + transcr_ini_TU0-6941_cplx

425. tscr_ini_TU0-7002
   RNAP_70 + TU0-7002_DNA_act + 4 ATP C10H12N5O13P3 + 3 CTP C9H12N3O14P3 + 2 GTP C10H12N5O14P3 + 7 UTP C9H11N2O15P3 <-> RpoD_mono_inact + 15 Diphosphate + transcr_ini_TU0-7002_cplx

426. tscr_ini_TU0-7141
   RNAP_70 + TU0-7141_DNA_act + 4 ATP C10H12N5O13P3 + 2 CTP C9H12N3O14P3 + GTP C10H12N5O14P3 + 9 UTP C9H11N2O15P3 <-> RpoD_mono_inact + 15 Diphosphate + transcr_ini_TU0-7141_cplx

427. tscr_ini_TU0-7281
   RNAP_70 + TU0-7281_DNA_act + 6 ATP C10H12N5O13P3 + 4 CTP C9H12N3O14P3 + 4 GTP C10H12N5O14P3 + 2 UTP C9H11N2O15P3 <-> RpoD_mono_inact + 15 Diphosphate + transcr_ini_TU0-7281_cplx

428. tscr_ini_TU0-7842
   RNAP_70 + TU0-7842_DNA_act + 6 ATP C10H12N5O13P3 + 2 CTP C9H12N3O14P3 + 2 GTP C10H12N5O14P3 + 6 UTP C9H11N2O15P3 <-> RpoD_mono_inact + 15 Diphosphate + transcr_ini_TU0-7842_cplx

429. tscr_ini_TU0-7844
   RNAP_70 + TU0-7844_DNA_act + 6 ATP C10H12N5O13P3 + 2 CTP C9H12N3O14P3 + 2 GTP C10H12N5O14P3 + 6 UTP C9H11N2O15P3 <-> RpoD_mono_inact + 15 Diphosphate + transcr_ini_TU0-7844_cplx

430. tscr_ini_TU0-8084
   RNAP_70 + TU0-8084_DNA_act + 6 ATP C10H12N5O13P3 + 2 CTP C9H12N3O14P3 + 3 GTP C10H12N5O14P3 + 5 UTP C9H11N2O15P3 <-> RpoD_mono_inact + 15 Diphosphate + transcr_ini_TU0-8084_cplx

431. tscr_ini_TU0-8281
   RNAP_70 + TU0-8281_DNA_act + 3 ATP C10H12N5O13P3 + 3 CTP C9H12N3O14P3 + 4 GTP C10H12N5O14P3 + 6 UTP C9H11N2O15P3 <-> RpoD_mono_inact + 15 Diphosphate + transcr_ini_TU0-8281_cplx

432. tscr_ini_TU0-8464
   RNAP_70 + TU0-8464_DNA_act + 6 ATP C10H12N5O13P3 + 3 CTP C9H12N3O14P3 + 2 GTP C10H12N5O14P3 + 5 UTP C9H11N2O15P3 <-> RpoD_mono_inact + 15 Diphosphate + transcr_ini_TU0-8464_cplx

433. tscr_ini_TU0-8474
   RNAP_70 + TU0-8474_DNA_act + 4 ATP C10H12N5O13P3 + 3 CTP C9H12N3O14P3 + 3 GTP C10H12N5O14P3 + 6 UTP C9H11N2O15P3 <-> RpoD_mono_inact + 15 Diphosphate + transcr_ini_TU0-8474_cplx

434. tscr_ini_TU0-8477
   RNAP_70 + TU0-8477_DNA_act + 7 ATP C10H12N5O13P3 + 3 CTP C9H12N3O14P3 + GTP C10H12N5O14P3 + 5 UTP C9H11N2O15P3 <-> RpoD_mono_inact + 15 Diphosphate + transcr_ini_TU0-8477_cplx

435. tscr_ini_TU0-8502
   RNAP_70 + TU0-8502_DNA_act + 4 ATP C10H12N5O13P3 + 2 CTP C9H12N3O14P3 + 5 GTP C10H12N5O14P3 + 5 UTP C9H11N2O15P3 <-> RpoD_mono_inact + 15 Diphosphate + transcr_ini_TU0-8502_cplx

436. tscr_ini_TU0-8505
   RNAP_70 + TU0-8505_DNA_act + 3 ATP C10H12N5O13P3 + 6 CTP C9H12N3O14P3 + 3 GTP C10H12N5O14P3 + 4 UTP C9H11N2O15P3 <-> RpoD_mono_inact + 15 Diphosphate + transcr_ini_TU0-8505_cplx

437. tscr_ini_TU0-8506
   RNAP_70 + TU0-8506_DNA_act + 9 ATP C10H12N5O13P3 + CTP C9H12N3O14P3 + 2 GTP C10H12N5O14P3 + 4 UTP C9H11N2O15P3 <-> RpoD_mono_inact + 15 Diphosphate + transcr_ini_TU0-8506_cplx

438. tscr_ini_TU0-8510
   RNAP_70 + TU0-8510_DNA_act + 3 ATP C10H12N5O13P3 + 4 CTP C9H12N3O14P3 + 2 GTP C10H12N5O14P3 + 7 UTP C9H11N2O15P3 <-> RpoD_mono_inact + 15 Diphosphate + transcr_ini_TU0-8510_cplx

439. tscr_ini_TU0-8529
   RNAP_70 + TU0-8529_DNA_act + 6 ATP C10H12N5O13P3 + CTP C9H12N3O14P3 + 2 GTP C10H12N5O14P3 + 7 UTP C9H11N2O15P3 <-> RpoD_mono_inact + 15 Diphosphate + transcr_ini_TU0-8529_cplx

440. tscr_ini_TU0-8823
   RNAP_70 + TU0-8823_DNA_act + 6 ATP C10H12N5O13P3 + 5 CTP C9H12N3O14P3 + 2 GTP C10H12N5O14P3 + 3 UTP C9H11N2O15P3 <-> RpoD_mono_inact + 15 Diphosphate + transcr_ini_TU0-8823_cplx

441. tscr_ini_TU0-8855
   RNAP_70 + TU0-8855_DNA_act + 5 ATP C10H12N5O13P3 + 4 CTP C9H12N3O14P3 + 4 GTP C10H12N5O14P3 + 3 UTP C9H11N2O15P3 <-> RpoD_mono_inact + 15 Diphosphate + transcr_ini_TU0-8855_cplx

442. tscr_ini_TU0-8862
   RNAP_70 + TU0-8862_DNA_act + 5 ATP C10H12N5O13P3 + 5 CTP C9H12N3O14P3 + 3 GTP C10H12N5O14P3 + 3 UTP C9H11N2O15P3 <-> RpoD_mono_inact + 15 Diphosphate + transcr_ini_TU0-8862_cplx

443. tscr_ini_TU0-8864
   RNAP_70 + TU0-8864_DNA_act + 5 ATP C10H12N5O13P3 + 3 CTP C9H12N3O14P3 + 4 GTP C10H12N5O14P3 + 4 UTP C9H11N2O15P3 <-> RpoD_mono_inact + 15 Diphosphate + transcr_ini_TU0-8864_cplx

444. tscr_ini_TU0-8865
   RNAP_70 + TU0-8865_DNA_act + 6 ATP C10H12N5O13P3 + 3 CTP C9H12N3O14P3 + 4 GTP C10H12N5O14P3 + 3 UTP C9H11N2O15P3 <-> RpoD_mono_inact + 15 Diphosphate + transcr_ini_TU0-8865_cplx

445. tscr_ini_TU00021
   RNAP_70 + TU00021_DNA_act + 5 ATP C10H12N5O13P3 + 4 CTP C9H12N3O14P3 + 4 GTP C10H12N5O14P3 + 3 UTP C9H11N2O15P3 <-> RpoD_mono_inact + 15 Diphosphate + transcr_ini_TU00021_cplx

446. tscr_ini_TU00083
   RNAP_70 + TU00083_DNA_act + 7 ATP C10H12N5O13P3 + 3 CTP C9H12N3O14P3 + 3 GTP C10H12N5O14P3 + 3 UTP C9H11N2O15P3 <-> RpoD_mono_inact + 15 Diphosphate + transcr_ini_TU00083_cplx

447. tscr_ini_TU00084
   RNAP_70 + TU00084_DNA_act + 7 ATP C10H12N5O13P3 + 3 CTP C9H12N3O14P3 + 3 GTP C10H12N5O14P3 + 3 UTP C9H11N2O15P3 <-> RpoD_mono_inact + 15 Diphosphate + transcr_ini_TU00084_cplx

448. tscr_ini_TU00221
   RNAP_70 + TU00221_DNA_act + 8 ATP C10H12N5O13P3 + 2 CTP C9H12N3O14P3 + 3 GTP C10H12N5O14P3 + 3 UTP C9H11N2O15P3 <-> RpoD_mono_inact + 15 Diphosphate + transcr_ini_TU00221_cplx

449. tscr_ini_TU00236
   RNAP_70 + TU00236_DNA_act + 7 ATP C10H12N5O13P3 + 4 CTP C9H12N3O14P3 + 3 GTP C10H12N5O14P3 + 2 UTP C9H11N2O15P3 <-> RpoD_mono_inact + 15 Diphosphate + transcr_ini_TU00236_cplx

450. tscr_ini_TU00258
   RNAP_70 + TU00258_DNA_act + 4 ATP C10H12N5O13P3 + 2 CTP C9H12N3O14P3 + 4 GTP C10H12N5O14P3 + 6 UTP C9H11N2O15P3 <-> RpoD_mono_inact + 15 Diphosphate + transcr_ini_TU00258_cplx

451. tscr_ini_TU00277
   RNAP_70 + TU00277_DNA_act + 7 ATP C10H12N5O13P3 + 2 CTP C9H12N3O14P3 + 5 GTP C10H12N5O14P3 + 2 UTP C9H11N2O15P3 <-> RpoD_mono_inact + 15 Diphosphate + transcr_ini_TU00277_cplx

452. tscr_ini_TU00281
   RNAP_70 + TU00281_DNA_act + 7 ATP C10H12N5O13P3 + CTP C9H12N3O14P3 + 3 GTP C10H12N5O14P3 + 5 UTP C9H11N2O15P3 <-> RpoD_mono_inact + 15 Diphosphate + transcr_ini_TU00281_cplx

453. tscr_ini_TU00291
   RNAP_70 + TU00291_DNA_act + 5 ATP C10H12N5O13P3 + 3 CTP C9H12N3O14P3 + 5 GTP C10H12N5O14P3 + 3 UTP C9H11N2O15P3 <-> RpoD_mono_inact + 15 Diphosphate + transcr_ini_TU00291_cplx

454. tscr_ini_TU00304
   RNAP_70 + TU00304_DNA_act + 7 ATP C10H12N5O13P3 + CTP C9H12N3O14P3 + 2 GTP C10H12N5O14P3 + 6 UTP C9H11N2O15P3 <-> RpoD_mono_inact + 15 Diphosphate + transcr_ini_TU00304_cplx

455. tscr_ini_TU00309
   RNAP_70 + TU00309_DNA_act + 4 ATP C10H12N5O13P3 + 4 CTP C9H12N3O14P3 + 7 GTP C10H12N5O14P3 + UTP C9H11N2O15P3 <-> RpoD_mono_inact + 15 Diphosphate + transcr_ini_TU00309_cplx

456. tscr_ini_TU00311
   RNAP_70 + TU00311_DNA_act + 4 ATP C10H12N5O13P3 + 4 CTP C9H12N3O14P3 + 3 GTP C10H12N5O14P3 + 5 UTP C9H11N2O15P3 <-> RpoD_mono_inact + 15 Diphosphate + transcr_ini_TU00311_cplx

457. tscr_ini_TU00314
   RNAP_70 + TU00314_DNA_act + 3 ATP C10H12N5O13P3 + 3 CTP C9H12N3O14P3 + 4 GTP C10H12N5O14P3 + 6 UTP C9H11N2O15P3 <-> RpoD_mono_inact + 15 Diphosphate + transcr_ini_TU00314_cplx

458. tscr_ini_TU00324
   RNAP_70 + TU00324_DNA_act + 6 ATP C10H12N5O13P3 + CTP C9H12N3O14P3 + 2 GTP C10H12N5O14P3 + 7 UTP C9H11N2O15P3 <-> RpoD_mono_inact + 15 Diphosphate + transcr_ini_TU00324_cplx

459. tscr_ini_TU00332
   RNAP_70 + TU00332_DNA_act + 6 ATP C10H12N5O13P3 + 5 CTP C9H12N3O14P3 + 2 GTP C10H12N5O14P3 + 3 UTP C9H11N2O15P3 <-> RpoD_mono_inact + 15 Diphosphate + transcr_ini_TU00332_cplx

460. tscr_ini_TU00333
   RNAP_70 + TU00333_DNA_act + 4 ATP C10H12N5O13P3 + 5 CTP C9H12N3O14P3 + 3 GTP C10H12N5O14P3 + 4 UTP C9H11N2O15P3 <-> RpoD_mono_inact + 15 Diphosphate + transcr_ini_TU00333_cplx

461. tscr_ini_TU00335
   RNAP_70 + TU00335_DNA_act + 4 ATP C10H12N5O13P3 + 3 CTP C9H12N3O14P3 + 2 GTP C10H12N5O14P3 + 7 UTP C9H11N2O15P3 <-> RpoD_mono_inact + 15 Diphosphate + transcr_ini_TU00335_cplx

462. tscr_ini_TU00336
   RNAP_70 + TU00336_DNA_act + 7 ATP C10H12N5O13P3 + 2 CTP C9H12N3O14P3 + 2 GTP C10H12N5O14P3 + 5 UTP C9H11N2O15P3 <-> RpoD_mono_inact + 15 Diphosphate + transcr_ini_TU00336_cplx

463. tscr_ini_TU00337
   RNAP_70 + TU00337_DNA_act + 8 ATP C10H12N5O13P3 + 3 CTP C9H12N3O14P3 + 3 GTP C10H12N5O14P3 + 2 UTP C9H11N2O15P3 <-> RpoD_mono_inact + 15 Diphosphate + transcr_ini_TU00337_cplx

464. tscr_ini_TU00338
   RNAP_70 + TU00338_DNA_act + 2 ATP C10H12N5O13P3 + 4 CTP C9H12N3O14P3 + 4 GTP C10H12N5O14P3 + 6 UTP C9H11N2O15P3 <-> RpoD_mono_inact + 15 Diphosphate + transcr_ini_TU00338_cplx

465. tscr_ini_TU00339
   RNAP_70 + TU00339_DNA_act + 2 ATP C10H12N5O13P3 + 6 CTP C9H12N3O14P3 + 4 GTP C10H12N5O14P3 + 4 UTP C9H11N2O15P3 <-> RpoD_mono_inact + 15 Diphosphate + transcr_ini_TU00339_cplx

466. tscr_ini_TU00340
   RNAP_70 + TU00340_DNA_act + 5 ATP C10H12N5O13P3 + 4 CTP C9H12N3O14P3 + 2 GTP C10H12N5O14P3 + 5 UTP C9H11N2O15P3 <-> RpoD_mono_inact + 15 Diphosphate + transcr_ini_TU00340_cplx

467. tscr_ini_TU00342
   RNAP_70 + TU00342_DNA_act + 6 ATP C10H12N5O13P3 + 2 CTP C9H12N3O14P3 + 5 GTP C10H12N5O14P3 + 3 UTP C9H11N2O15P3 <-> RpoD_mono_inact + 15 Diphosphate + transcr_ini_TU00342_cplx

468. tscr_ini_TU00343
   RNAP_70 + TU00343_DNA_act + 5 ATP C10H12N5O13P3 + 2 CTP C9H12N3O14P3 + 5 GTP C10H12N5O14P3 + 4 UTP C9H11N2O15P3 <-> RpoD_mono_inact + 15 Diphosphate + transcr_ini_TU00343_cplx

469. tscr_ini_TU00344
   RNAP_70 + TU00344_DNA_act + 4 ATP C10H12N5O13P3 + 4 CTP C9H12N3O14P3 + 5 GTP C10H12N5O14P3 + 3 UTP C9H11N2O15P3 <-> RpoD_mono_inact + 15 Diphosphate + transcr_ini_TU00344_cplx

470. tscr_ini_TU00345
   RNAP_70 + TU00345_DNA_act + 4 ATP C10H12N5O13P3 + 4 CTP C9H12N3O14P3 + 3 GTP C10H12N5O14P3 + 5 UTP C9H11N2O15P3 <-> RpoD_mono_inact + 15 Diphosphate + transcr_ini_TU00345_cplx

471. tscr_ini_TU00346
   RNAP_70 + TU00346_DNA_act + 6 ATP C10H12N5O13P3 + 3 CTP C9H12N3O14P3 + 3 GTP C10H12N5O14P3 + 4 UTP C9H11N2O15P3 <-> RpoD_mono_inact + 15 Diphosphate + transcr_ini_TU00346_cplx

472. tscr_ini_TU00348
   RNAP_70 + TU00348_DNA_act + 6 ATP C10H12N5O13P3 + 4 CTP C9H12N3O14P3 + 3 GTP C10H12N5O14P3 + 3 UTP C9H11N2O15P3 <-> RpoD_mono_inact + 15 Diphosphate + transcr_ini_TU00348_cplx

473. tscr_ini_TU00349
   RNAP_70 + TU00349_DNA_act + 3 ATP C10H12N5O13P3 + 4 CTP C9H12N3O14P3 + 6 GTP C10H12N5O14P3 + 3 UTP C9H11N2O15P3 <-> RpoD_mono_inact + 15 Diphosphate + transcr_ini_TU00349_cplx

474. tscr_ini_TU00351
   RNAP_70 + TU00351_DNA_act + 4 ATP C10H12N5O13P3 + 2 CTP C9H12N3O14P3 + 3 GTP C10H12N5O14P3 + 7 UTP C9H11N2O15P3 <-> RpoD_mono_inact + 15 Diphosphate + transcr_ini_TU00351_cplx

475. tscr_ini_TU00352
   RNAP_70 + TU00352_DNA_act + 6 ATP C10H12N5O13P3 + 2 CTP C9H12N3O14P3 + 4 GTP C10H12N5O14P3 + 4 UTP C9H11N2O15P3 <-> RpoD_mono_inact + 15 Diphosphate + transcr_ini_TU00352_cplx

476. tscr_ini_TU00354
   RNAP_70 + TU00354_DNA_act + 5 ATP C10H12N5O13P3 + 3 CTP C9H12N3O14P3 + 5 GTP C10H12N5O14P3 + 3 UTP C9H11N2O15P3 <-> RpoD_mono_inact + 15 Diphosphate + transcr_ini_TU00354_cplx

477. tscr_ini_TU00355
   RNAP_70 + TU00355_DNA_act + 7 ATP C10H12N5O13P3 + 5 CTP C9H12N3O14P3 + 3 GTP C10H12N5O14P3 + UTP C9H11N2O15P3 <-> RpoD_mono_inact + 15 Diphosphate + transcr_ini_TU00355_cplx

478. tscr_ini_TU00362
   RNAP_70 + TU00362_DNA_act + 9 ATP C10H12N5O13P3 + CTP C9H12N3O14P3 + 4 GTP C10H12N5O14P3 + 2 UTP C9H11N2O15P3 <-> RpoD_mono_inact + 15 Diphosphate + transcr_ini_TU00362_cplx

479. tscr_ini_TU00366
   RNAP_70 + TU00366_DNA_act + 4 ATP C10H12N5O13P3 + 4 CTP C9H12N3O14P3 + 2 GTP C10H12N5O14P3 + 6 UTP C9H11N2O15P3 <-> RpoD_mono_inact + 15 Diphosphate + transcr_ini_TU00366_cplx

480. tscr_ini_TU00415
   RNAP_70 + TU00415_DNA_act + 5 ATP C10H12N5O13P3 + 3 CTP C9H12N3O14P3 + 2 GTP C10H12N5O14P3 + 6 UTP C9H11N2O15P3 <-> RpoD_mono_inact + 15 Diphosphate + transcr_ini_TU00415_cplx

481. tscr_ini_TU00426
   RNAP_70 + TU00426_DNA_act + 7 ATP C10H12N5O13P3 + 3 CTP C9H12N3O14P3 + 3 GTP C10H12N5O14P3 + 3 UTP C9H11N2O15P3 <-> RpoD_mono_inact + 15 Diphosphate + transcr_ini_TU00426_cplx

482. tscr_ini_TU00429
   RNAP_70 + TU00429_DNA_act + 8 ATP C10H12N5O13P3 + 2 CTP C9H12N3O14P3 + 3 GTP C10H12N5O14P3 + 3 UTP C9H11N2O15P3 <-> RpoD_mono_inact + 15 Diphosphate + transcr_ini_TU00429_cplx

483. tscr_ini_TU00430
   RNAP_70 + TU00430_DNA_act + 5 ATP C10H12N5O13P3 + 8 CTP C9H12N3O14P3 + 2 GTP C10H12N5O14P3 + UTP C9H11N2O15P3 <-> RpoD_mono_inact + 15 Diphosphate + transcr_ini_TU00430_cplx

484. tscr_ini_TU00434
   RNAP_70 + TU00434_DNA_act + 6 ATP C10H12N5O13P3 + 2 CTP C9H12N3O14P3 + 4 GTP C10H12N5O14P3 + 4 UTP C9H11N2O15P3 <-> RpoD_mono_inact + 15 Diphosphate + transcr_ini_TU00434_cplx

485. tscr_ini_TU00435
   RNAP_70 + TU00435_DNA_act + 6 ATP C10H12N5O13P3 + 2 CTP C9H12N3O14P3 + 4 GTP C10H12N5O14P3 + 4 UTP C9H11N2O15P3 <-> RpoD_mono_inact + 15 Diphosphate + transcr_ini_TU00435_cplx

486. tscr_ini_TU00437
   RNAP_70 + TU00437_DNA_act + 6 ATP C10H12N5O13P3 + 5 CTP C9H12N3O14P3 + 4 GTP C10H12N5O14P3 + UTP C9H11N2O15P3 <-> RpoD_mono_inact + 15 Diphosphate + transcr_ini_TU00437_cplx

487. tscr_ini_TU00440
   RNAP_70 + TU00440_DNA_act + 4 ATP C10H12N5O13P3 + 4 CTP C9H12N3O14P3 + 7 GTP C10H12N5O14P3 + UTP C9H11N2O15P3 <-> RpoD_mono_inact + 15 Diphosphate + transcr_ini_TU00440_cplx

488. tscr_ini_TU00442
   RNAP_70 + TU00442_DNA_act + 6 ATP C10H12N5O13P3 + 3 CTP C9H12N3O14P3 + 4 GTP C10H12N5O14P3 + 3 UTP C9H11N2O15P3 <-> RpoD_mono_inact + 15 Diphosphate + transcr_ini_TU00442_cplx

489. tscr_ini_TU00460
   RNAP_70 + TU00460_DNA_act + 3 ATP C10H12N5O13P3 + 6 CTP C9H12N3O14P3 + 4 GTP C10H12N5O14P3 + 3 UTP C9H11N2O15P3 <-> RpoD_mono_inact + 15 Diphosphate + transcr_ini_TU00460_cplx

490. tscr_ini_TU00471
   RNAP_70 + TU00471_DNA_act + 5 ATP C10H12N5O13P3 + 3 CTP C9H12N3O14P3 + 2 GTP C10H12N5O14P3 + 6 UTP C9H11N2O15P3 <-> RpoD_mono_inact + 15 Diphosphate + transcr_ini_TU00471_cplx

491. tscr_ini_TU00472
   RNAP_70 + TU00472_DNA_act + 6 ATP C10H12N5O13P3 + 2 CTP C9H12N3O14P3 + 4 GTP C10H12N5O14P3 + 4 UTP C9H11N2O15P3 <-> RpoD_mono_inact + 15 Diphosphate + transcr_ini_TU00472_cplx

492. tscr_ini_TU00487
   RNAP_70 + TU00487_DNA_act + 5 ATP C10H12N5O13P3 + 2 CTP C9H12N3O14P3 + 5 GTP C10H12N5O14P3 + 4 UTP C9H11N2O15P3 <-> RpoD_mono_inact + 15 Diphosphate + transcr_ini_TU00487_cplx

493. tscr_ini_TU221
   RNAP_70 + TU221_DNA_act + 7 ATP C10H12N5O13P3 + 3 CTP C9H12N3O14P3 + 3 GTP C10H12N5O14P3 + 3 UTP C9H11N2O15P3 <-> RpoD_mono_inact + 15 Diphosphate + transcr_ini_TU221_cplx

494. tscr_ini_TU281
   RNAP_70 + TU281_DNA_act + 6 ATP C10H12N5O13P3 + 2 CTP C9H12N3O14P3 + 5 GTP C10H12N5O14P3 + 3 UTP C9H11N2O15P3 <-> RpoD_mono_inact + 15 Diphosphate + transcr_ini_TU281_cplx

495. tscr_ini_TU361
   RNAP_70 + TU361_DNA_act + 4 ATP C10H12N5O13P3 + 5 CTP C9H12N3O14P3 + 4 GTP C10H12N5O14P3 + 3 UTP C9H11N2O15P3 <-> RpoD_mono_inact + 15 Diphosphate + transcr_ini_TU361_cplx

496. tscr_ini_TU483
   RNAP_70 + TU483_DNA_act + 6 ATP C10H12N5O13P3 + 5 CTP C9H12N3O14P3 + 2 GTP C10H12N5O14P3 + 3 UTP C9H11N2O15P3 <-> RpoD_mono_inact + 15 Diphosphate + transcr_ini_TU483_cplx

497. tscr_ini_TU564
   RNAP_70 + TU564_DNA_act + 4 ATP C10H12N5O13P3 + 2 CTP C9H12N3O14P3 + 3 GTP C10H12N5O14P3 + 7 UTP C9H11N2O15P3 <-> RpoD_mono_inact + 15 Diphosphate + transcr_ini_TU564_cplx

498. tscr_ini_TU565
   RNAP_70 + TU565_DNA_act + 4 ATP C10H12N5O13P3 + 2 CTP C9H12N3O14P3 + 3 GTP C10H12N5O14P3 + 7 UTP C9H11N2O15P3 <-> RpoD_mono_inact + 15 Diphosphate + transcr_ini_TU565_cplx

499. tscr_ini_TU582
   RNAP_70 + TU582_DNA_act + 5 ATP C10H12N5O13P3 + 4 CTP C9H12N3O14P3 + 3 GTP C10H12N5O14P3 + 4 UTP C9H11N2O15P3 <-> RpoD_mono_inact + 15 Diphosphate + transcr_ini_TU582_cplx

500. tscr_ini_TU583
   RNAP_70 + TU583_DNA_act + 5 ATP C10H12N5O13P3 + 4 CTP C9H12N3O14P3 + 3 GTP C10H12N5O14P3 + 4 UTP C9H11N2O15P3 <-> RpoD_mono_inact + 15 Diphosphate + transcr_ini_TU583_cplx

501. tscr_ini_TU601
   RNAP_70 + TU601_DNA_act + 9 ATP C10H12N5O13P3 + CTP C9H12N3O14P3 + 3 GTP C10H12N5O14P3 + 3 UTP C9H11N2O15P3 <-> RpoD_mono_inact + 15 Diphosphate + transcr_ini_TU601_cplx

502. tscr_ini_TU602
   RNAP_70 + TU602_DNA_act + 9 ATP C10H12N5O13P3 + CTP C9H12N3O14P3 + 3 GTP C10H12N5O14P3 + 3 UTP C9H11N2O15P3 <-> RpoD_mono_inact + 15 Diphosphate + transcr_ini_TU602_cplx

503. tscr_ini_TU682
   RNAP_70 + TU682_DNA_act + 5 ATP C10H12N5O13P3 + 4 CTP C9H12N3O14P3 + 2 GTP C10H12N5O14P3 + 5 UTP C9H11N2O15P3 <-> RpoD_mono_inact + 15 Diphosphate + transcr_ini_TU682_cplx

504. tscr_ini_TU743
   RNAP_70 + TU743_DNA_act + 5 ATP C10H12N5O13P3 + 4 CTP C9H12N3O14P3 + 2 GTP C10H12N5O14P3 + 5 UTP C9H11N2O15P3 <-> RpoD_mono_inact + 15 Diphosphate + transcr_ini_TU743_cplx

505. tscr_ini_TU801
   RNAP_70 + TU801_DNA_act + 7 ATP C10H12N5O13P3 + 4 CTP C9H12N3O14P3 + 3 GTP C10H12N5O14P3 + 2 UTP C9H11N2O15P3 <-> RpoD_mono_inact + 15 Diphosphate + transcr_ini_TU801_cplx

506. tscr_ini_TU802
   RNAP_70 + TU802_DNA_act + 7 ATP C10H12N5O13P3 + 4 CTP C9H12N3O14P3 + 3 GTP C10H12N5O14P3 + 2 UTP C9H11N2O15P3 <-> RpoD_mono_inact + 15 Diphosphate + transcr_ini_TU802_cplx

507. tscr_ini_TU870
   RNAP_70 + TU870_DNA_act + 6 ATP C10H12N5O13P3 + CTP C9H12N3O14P3 + 4 GTP C10H12N5O14P3 + 5 UTP C9H11N2O15P3 <-> RpoD_mono_inact + 15 Diphosphate + transcr_ini_TU870_cplx

508. tscr_ini_TU871
   RNAP_70 + TU871_DNA_act + 3 ATP C10H12N5O13P3 + 4 CTP C9H12N3O14P3 + 4 GTP C10H12N5O14P3 + 5 UTP C9H11N2O15P3 <-> RpoD_mono_inact + 15 Diphosphate + transcr_ini_TU871_cplx

509. tscr_ini_TU872
   RNAP_70 + TU872_DNA_act + 7 ATP C10H12N5O13P3 + 3 CTP C9H12N3O14P3 + 5 GTP C10H12N5O14P3 + UTP C9H11N2O15P3 <-> RpoD_mono_inact + 15 Diphosphate + transcr_ini_TU872_cplx

510. tscr_ini_TU873
   RNAP_70 + TU873_DNA_act + 7 ATP C10H12N5O13P3 + 3 CTP C9H12N3O14P3 + 5 GTP C10H12N5O14P3 + UTP C9H11N2O15P3 <-> RpoD_mono_inact + 15 Diphosphate + transcr_ini_TU873_cplx

511. tscr_ini_TU874
   RNAP_70 + TU874_DNA_act + 7 ATP C10H12N5O13P3 + 2 CTP C9H12N3O14P3 + 3 GTP C10H12N5O14P3 + 4 UTP C9H11N2O15P3 <-> RpoD_mono_inact + 15 Diphosphate + transcr_ini_TU874_cplx

512. tscr_ini_TU875
   RNAP_70 + TU875_DNA_act + 8 ATP C10H12N5O13P3 + 2 CTP C9H12N3O14P3 + 4 GTP C10H12N5O14P3 + 2 UTP C9H11N2O15P3 <-> RpoD_mono_inact + 15 Diphosphate + transcr_ini_TU875_cplx

513. tscr_ini_TU876
   RNAP_70 + TU876_DNA_act + 8 ATP C10H12N5O13P3 + 2 CTP C9H12N3O14P3 + 4 GTP C10H12N5O14P3 + 2 UTP C9H11N2O15P3 <-> RpoD_mono_inact + 15 Diphosphate + transcr_ini_TU876_cplx

514. tscr_ini_TU877
   RNAP_70 + TU877_DNA_act + 7 ATP C10H12N5O13P3 + CTP C9H12N3O14P3 + 3 GTP C10H12N5O14P3 + 5 UTP C9H11N2O15P3 <-> RpoD_mono_inact + 15 Diphosphate + transcr_ini_TU877_cplx

515. tscr_ini_b0144
   RNAP_70 + 2 ATP C10H12N5O13P3 + b0144_DNA_act + 6 CTP C9H12N3O14P3 + 2 GTP C10H12N5O14P3 + 6 UTP C9H11N2O15P3 <-> RpoD_mono_inact + 15 Diphosphate + transcr_ini_b0144_cplx

516. tscr_ini_b0503
   RNAP_70 + 8 ATP C10H12N5O13P3 + b0503_DNA_act + 3 CTP C9H12N3O14P3 + 4 GTP C10H12N5O14P3 + UTP C9H11N2O15P3 <-> RpoD_mono_inact + 15 Diphosphate + transcr_ini_b0503_cplx

517. tscr_ini_b1133
   RNAP_70 + 6 ATP C10H12N5O13P3 + b1133_DNA_act + 4 CTP C9H12N3O14P3 + 3 GTP C10H12N5O14P3 + 3 UTP C9H11N2O15P3 <-> RpoD_mono_inact + 15 Diphosphate + transcr_ini_b1133_cplx

518. tscr_ini_b1211
   RNAP_70 + 4 ATP C10H12N5O13P3 + b1211_DNA_act + 4 CTP C9H12N3O14P3 + 3 GTP C10H12N5O14P3 + 5 UTP C9H11N2O15P3 <-> RpoD_mono_inact + 15 Diphosphate + transcr_ini_b1211_cplx

519. tscr_ini_b1212
   RNAP_70 + 7 ATP C10H12N5O13P3 + b1212_DNA_act + 3 CTP C9H12N3O14P3 + 2 GTP C10H12N5O14P3 + 4 UTP C9H11N2O15P3 <-> RpoD_mono_inact + 15 Diphosphate + transcr_ini_b1212_cplx

520. tscr_ini_b1804
   RNAP_70 + 7 ATP C10H12N5O13P3 + b1804_DNA_act + 2 CTP C9H12N3O14P3 + 2 GTP C10H12N5O14P3 + 5 UTP C9H11N2O15P3 <-> RpoD_mono_inact + 15 Diphosphate + transcr_ini_b1804_cplx

521. tscr_ini_b2745
   RNAP_70 + 5 ATP C10H12N5O13P3 + b2745_DNA_act + 4 GTP C10H12N5O14P3 + 7 UTP C9H11N2O15P3 <-> RpoD_mono_inact + 15 Diphosphate + transcr_ini_b2745_cplx

522. tscr_ini_b3289
   RNAP_70 + 10 ATP C10H12N5O13P3 + b3289_DNA_act + 2 CTP C9H12N3O14P3 + 2 GTP C10H12N5O14P3 + 2 UTP C9H11N2O15P3 <-> RpoD_mono_inact + 15 Diphosphate + transcr_ini_b3289_cplx

523. tscr_ini_b4143
   RNAP_70 + 6 ATP C10H12N5O13P3 + b4143_DNA_act + 3 CTP C9H12N3O14P3 + 5 GTP C10H12N5O14P3 + 2 UTP C9H11N2O15P3 <-> RpoD_mono_inact + 15 Diphosphate + transcr_ini_b4143_cplx

524. RpoD_mono_RECYCL
   RpoD_mono_inact -> RpoD_mono

525. RNAP70_FORM
   RpoD_mono + hRNAP <-> RNAP_70

526. tscr_ini_TU0-1183_stab
   RNAP_70 + TU0-1183_DNA_act + 7 ATP C10H12N5O13P3 + 4 GTP C10H12N5O14P3 + 5 UTP C9H11N2O15P3 -> RpoD_mono_inact + 15 Diphosphate + transcr_ini_TU0-1183_cplx

527. tscr_ini_TU0-1184_stab
   RNAP_70 + TU0-1184_DNA_act + 7 ATP C10H12N5O13P3 + 4 GTP C10H12N5O14P3 + 5 UTP C9H11N2O15P3 -> RpoD_mono_inact + 15 Diphosphate + transcr_ini_TU0-1184_cplx Closed in the default model.

528. tscr_ini_TU0-1186_stab
   RNAP_70 + TU0-1186_DNA_act + 7 ATP C10H12N5O13P3 + 4 GTP C10H12N5O14P3 + 5 UTP C9H11N2O15P3 -> RpoD_mono_inact + 15 Diphosphate + transcr_ini_TU0-1186_cplx

529. tscr_ini_TU0-1187_stab
   RNAP_70 + TU0-1187_DNA_act + 7 ATP C10H12N5O13P3 + 4 GTP C10H12N5O14P3 + 5 UTP C9H11N2O15P3 -> RpoD_mono_inact + 15 Diphosphate + transcr_ini_TU0-1187_cplx

530. tscr_ini_TU0-1188_stab
   RNAP_70 + TU0-1188_DNA_act + 7 ATP C10H12N5O13P3 + 4 GTP C10H12N5O14P3 + 5 UTP C9H11N2O15P3 -> RpoD_mono_inact + 15 Diphosphate + transcr_ini_TU0-1188_cplx Closed in the default model.

531. tscr_ini_TU0-1189_stab
   RNAP_70 + TU0-1189_DNA_act + 7 ATP C10H12N5O13P3 + 4 GTP C10H12N5O14P3 + 5 UTP C9H11N2O15P3 -> RpoD_mono_inact + 15 Diphosphate + transcr_ini_TU0-1189_cplx

532. tscr_ini_TU0-1190_stab
   RNAP_70 + TU0-1190_DNA_act + 7 ATP C10H12N5O13P3 + 4 GTP C10H12N5O14P3 + 5 UTP C9H11N2O15P3 -> RpoD_mono_inact + 15 Diphosphate + transcr_ini_TU0-1190_cplx Closed in the default model.

533. tscr_ini_TU0-1191_stab
   RNAP_70 + TU0-1191_DNA_act + 7 ATP C10H12N5O13P3 + 4 GTP C10H12N5O14P3 + 5 UTP C9H11N2O15P3 -> RpoD_mono_inact + 15 Diphosphate + transcr_ini_TU0-1191_cplx

534. tscr_ini_TU0-1192_stab
   RNAP_70 + TU0-1192_DNA_act + 7 ATP C10H12N5O13P3 + 4 GTP C10H12N5O14P3 + 5 UTP C9H11N2O15P3 -> RpoD_mono_inact + 15 Diphosphate + transcr_ini_TU0-1192_cplx Closed in the default model.

535. tscr_ini_TU0-13034_stab
   RNAP_70 + TU0-13034_DNA_act + 3 ATP C10H12N5O13P3 + 3 CTP C9H12N3O14P3 + 6 GTP C10H12N5O14P3 + 4 UTP C9H11N2O15P3 -> RpoD_mono_inact + 15 Diphosphate + transcr_ini_TU0-13034_cplx

536. tscr_ini_TU0-13035_stab
   RNAP_70 + TU0-13035_DNA_act + 2 ATP C10H12N5O13P3 + 3 CTP C9H12N3O14P3 + 6 GTP C10H12N5O14P3 + 5 UTP C9H11N2O15P3 -> RpoD_mono_inact + 15 Diphosphate + transcr_ini_TU0-13035_cplx

537. tscr_ini_TU0-13036_stab
   RNAP_70 + TU0-13036_DNA_act + 2 ATP C10H12N5O13P3 + 3 CTP C9H12N3O14P3 + 6 GTP C10H12N5O14P3 + 5 UTP C9H11N2O15P3 -> RpoD_mono_inact + 15 Diphosphate + transcr_ini_TU0-13036_cplx

538. tscr_ini_TU0-13704_stab
   RNAP_70 + TU0-13704_DNA_act + 2 ATP C10H12N5O13P3 + 5 CTP C9H12N3O14P3 + 4 GTP C10H12N5O14P3 + 5 UTP C9H11N2O15P3 -> RpoD_mono_inact + 15 Diphosphate + transcr_ini_TU0-13704_cplx

539. tscr_ini_TU0-14007_stab
   RNAP_70 + TU0-14007_DNA_act + 3 ATP C10H12N5O13P3 + 4 CTP C9H12N3O14P3 + 5 GTP C10H12N5O14P3 + 4 UTP C9H11N2O15P3 -> RpoD_mono_inact + 15 Diphosphate + transcr_ini_TU0-14007_cplx

540. tscr_ini_TU0-3561_stab
   RNAP_70 + TU0-3561_DNA_act + 2 ATP C10H12N5O13P3 + 4 CTP C9H12N3O14P3 + 3 GTP C10H12N5O14P3 + 7 UTP C9H11N2O15P3 -> RpoD_mono_inact + 15 Diphosphate + transcr_ini_TU0-3561_cplx

541. tscr_ini_TU0-6223
   RNAP_70 + TU0-6223_DNA_act + 2 ATP C10H12N5O13P3 + 4 CTP C9H12N3O14P3 + 9 GTP C10H12N5O14P3 + UTP C9H11N2O15P3 -> RpoD_mono_inact + 15 Diphosphate + transcr_ini_TU0-6223_cplx

542. tscr_elo_TU0-6223_ini
   GreA_mono + GreB_mono + Mfd_mono + NusA_mono + NusG_mono + RpoZ_mono + transcr_ini_TU0-6223_cplx <-> transcr_elo_TU0-6223_cplx

543. tscr_elo_term_TU0-6223
   2348 ATP C10H12N5O13P3 + 2236 CTP C9H12N3O14P3 + 2608 GTP C10H12N5O14P3 + transcr_elo_TU0-6223_cplx + 2049 UTP C9H11N2O15P3 -> GreA_mono_inact + GreB_mono_inact + Mfd_mono_inact + NusA_mono_inact + NusG_mono_inact + RpoZ_mono_inact + TU0-6223_DNA_neu + TU0-6223_mRNA + hRNAP_inact + 9241 Diphosphate

544. TU0-6223_DNA_act_bind
   TU0-6223_DNA_neu -> TU0-6223_DNA_act

545. TU0-6223_cleavage_cplx
   RNase_III_dim + TU0-6223_mRNA <-> TU0-6223_mRNA_cleav_cplx

546. TU0-6223_cleavage
   TU0-6223_mRNA_cleav_cplx + 752 H2O -> RNase_III_dim_inact + 175 AMP C10H12N5O7P + b3164_v3_mRNA + b3165_v3_mRNA + b3166_v1_mRNA + b3167_v1_mRNA + b3168_v3_mRNA + b3169_v3_mRNA + b3170_v3_mRNA + b3171_v4_RNA_pre + 148 CMP C9H12N3O8P + 193 GMP C10H12N5O8P + 752 H+ + 229 UMP C9H11N2O9P

547. RNase_III_dim_RECYCL
   RNase_III_dim_inact -> RNase_III_dim

548. RNase_III_DIM
   2 Rnc_mono <-> RNase_III_dim

549. TU-8392_cleavage_cplx
   RNase_III_dim + TU-8392_mRNA <-> TU-8392_mRNA_cleav_cplx

550. TU-8392_cleavage
   TU-8392_mRNA_cleav_cplx + 97 H2O -> RNase_III_dim_inact + 29 AMP C10H12N5O7P + b2891_v1_mRNA + b2892_mRNA + b2893_v1_mRNA + 24 CMP C9H12N3O8P + 16 GMP C10H12N5O8P + 97 H+ + 26 UMP C9H11N2O9P

551. b2891_v1_mRNA_CONV
   b2891_v1_mRNA -> b2891_mRNA_1

552. tl_ini_b2891_10_rib
   b2891_mRNA_1 + 10 fmet_tRNA_met + 10 H2O + 10 rib_30_ini + 10 rib_50 -> 10 IF1_inact + 10 IF2-GDP + 10 IF3_inact + 10 H+ + 10 Phosphate + rib_ini_b2891_10

553. tl_elo_b2891_10_rib1
   3640 EF-G.GTP + 200 EF-Tu.GTP.ala1-tRNA + 90 EF-Tu.GTP.ala2-tRNA + 240 EF-Tu.GTP.arg1-tRNA + 10 EF-Tu.GTP.argW-tRNA + 130 EF-Tu.GTP.asn1-tRNA + 320 EF-Tu.GTP.asp1-tRNA + 20 EF-Tu.GTP.cysT-tRNA + 170 EF-Tu.GTP.gln1-tRNA + 20 EF-Tu.GTP.gln2-tRNA + 400 EF-Tu.GTP.glu1-tRNA + 190 EF-Tu.GTP.gly1-tRNA + 60 EF-Tu.GTP.glyU-tRNA + 50 EF-Tu.GTP.hisR-tRNA + 190 EF-Tu.GTP.ile1-tRNA + 170 EF-Tu.GTP.leu1-tRNA + 10 EF-Tu.GTP.leu2-tRNA + 110 EF-Tu.GTP.leuU-tRNA + 10 EF-Tu.GTP.leuZ-tRNA + 200 EF-Tu.GTP.lys1-tRNA + 80 EF-Tu.GTP.met1-tRNA + 90 EF-Tu.GTP.phe1-tRNA + 60 EF-Tu.GTP.pro1-tRNA + 10 EF-Tu.GTP.proL-tRNA + 110 EF-Tu.GTP.ser1-tRNA + 50 EF-Tu.GTP.ser2-tRNA + 30 EF-Tu.GTP.ser3-tRNA + 70 EF-Tu.GTP.serV-tRNA + 90 EF-Tu.GTP.thr1-tRNA + 10 EF-Tu.GTP.thr2-tRNA + 60 EF-Tu.GTP.thr3-tRNA + 10 EF-Tu.GTP.thrU-tRNA + 50 EF-Tu.GTP.trpT-tRNA + 110 EF-Tu.GTP.tyr1-tRNA + 100 EF-Tu.GTP.val1-tRNA + 30 EF-Tu.GTP.val2-tRNA + 90 EF-Tu.GTP.val3-tRNA + 18200 mg2 + rib_ini_b2891_10 -> rib_70_elo1_b2891_10_cplx

554. tl_elo_b2891_10_rib2
   3630 H2O + rib_70_elo1_b2891_10_cplx -> 3630 EF-G.GDP + 3630 EF-Tu.GDP + 200 ala1_tRNA + 90 ala2_tRNA + 240 arg1_tRNA + 10 argW_tRNA + 130 asn1_tRNA + 320 asp1_tRNA + 20 cysT_tRNA + 10 fmet_tRNA + 170 gln1_tRNA + 20 gln2_tRNA + 400 glu1_tRNA + 190 gly1_tRNA + 60 glyU_tRNA + 7260 H+ + 50 hisR_tRNA + 190 ile1_tRNA + 170 leu1_tRNA + 10 leu2_tRNA + 110 leuU_tRNA + 200 lys1_tRNA + 80 met1_tRNA + 18200 mg2 + 90 phe1_tRNA + 7260 Phosphate + 60 pro1_tRNA + 10 proL_tRNA + rib_70_elo2_b2891_10_cplx + 110 ser1_tRNA + 50 ser2_tRNA + 30 ser3_tRNA + 70 serV_tRNA + 90 thr1_tRNA + 10 thr2_tRNA + 60 thr3_tRNA + 10 thrU_tRNA + 50 trpT_tRNA + 110 tyr1_tRNA + 100 val1_tRNA + 30 val2_tRNA + 90 val3_tRNA

555. Rho_HEXA
   6 Rho_mono + 3 ATP C10H12N5O13P3 + 3 mg2 -> Rho_hexa

556. tscr_elo_TU0-12827_ini_rho_dep
   GreA_mono + GreB_mono + Mfd_mono + NusA_mono + NusG_mono + Rho_hexa + RpoZ_mono + transcr_ini_TU0-12827_cplx <-> transcr_elo_TU0-12827_cplx

557. tscr_elo_term_TU0-12827_rho_dep
   1064 ATP C10H12N5O13P3 + 1156 CTP C9H12N3O14P3 + 1155 GTP C10H12N5O14P3 + 3 H2O + transcr_elo_TU0-12827_cplx + 996 UTP C9H11N2O15P3 -> GreA_mono_inact + GreB_mono_inact + Mfd_mono_inact + NusA_mono_inact + NusG_mono_inact + Rho_hexa_inact + RpoZ_mono_inact + TU0-12827_DNA_neu + TU0-12827_mRNA + 3 ADP C10H12N5O10P2 + 3 H+ + hRNAP_inact + 3 Phosphate + 4368 Diphosphate

558. TU0-12827_DNA_act_bind
   TU0-12827_DNA_neu -> TU0-12827_DNA_act

559. TU0-12827_cleavage_cplx
   RNase_III_dim + TU0-12827_mRNA <-> TU0-12827_mRNA_cleav_cplx

560. TU0-12827_cleavage
   TU0-12827_mRNA_cleav_cplx + 93 H2O -> RNase_III_dim_inact + 26 AMP C10H12N5O7P + b0166_v1_mRNA + b0167_mRNA + b0168_mRNA + 13 CMP C9H12N3O8P + 23 GMP C10H12N5O8P + 93 H+ + 29 UMP C9H11N2O9P

561. b0166_v1_mRNA_CONV
   b0166_v1_mRNA -> b0166_mRNA_1

562. tl_ini_b0166_16_rib
   b0166_mRNA_1 + 16 fmet_tRNA_met + 16 H2O + 16 rib_30_ini + 16 rib_50 -> 16 IF1_inact + 16 IF2-GDP + 16 IF3_inact + 16 H+ + 16 Phosphate + rib_ini_b0166_16

563. tl_elo_b0166_16_rib1
   4368 EF-G.GTP + 304 EF-Tu.GTP.ala1-tRNA + 80 EF-Tu.GTP.ala2-tRNA + 256 EF-Tu.GTP.arg1-tRNA + 192 EF-Tu.GTP.asn1-tRNA + 224 EF-Tu.GTP.asp1-tRNA + 48 EF-Tu.GTP.cysT-tRNA + 192 EF-Tu.GTP.gln1-tRNA + 304 EF-Tu.GTP.glu1-tRNA + 368 EF-Tu.GTP.gly1-tRNA + 48 EF-Tu.GTP.glyU-tRNA + 48 EF-Tu.GTP.hisR-tRNA + 352 EF-Tu.GTP.ile1-tRNA + 160 EF-Tu.GTP.leu1-tRNA + 16 EF-Tu.GTP.leu2-tRNA + 48 EF-Tu.GTP.leuU-tRNA + 16 EF-Tu.GTP.leuZ-tRNA + 208 EF-Tu.GTP.lys1-tRNA + 64 EF-Tu.GTP.met1-tRNA + 128 EF-Tu.GTP.phe1-tRNA + 80 EF-Tu.GTP.pro1-tRNA + 64 EF-Tu.GTP.proM-tRNA + 64 EF-Tu.GTP.ser1-tRNA + 80 EF-Tu.GTP.ser2-tRNA + 32 EF-Tu.GTP.serT-tRNA + 48 EF-Tu.GTP.serV-tRNA + 176 EF-Tu.GTP.thr1-tRNA + 16 EF-Tu.GTP.thr2-tRNA + 32 EF-Tu.GTP.thr3-tRNA + 48 EF-Tu.GTP.trpT-tRNA + 144 EF-Tu.GTP.tyr1-tRNA + 256 EF-Tu.GTP.val1-tRNA + 96 EF-Tu.GTP.val2-tRNA + 176 EF-Tu.GTP.val3-tRNA + 21840 mg2 + rib_ini_b0166_16 -> rib_70_elo1_b0166_16_cplx

564. tl_elo_b0166_16_rib2
   4352 H2O + rib_70_elo1_b0166_16_cplx -> 4352 EF-G.GDP + 4352 EF-Tu.GDP + 304 ala1_tRNA + 80 ala2_tRNA + 256 arg1_tRNA + 192 asn1_tRNA + 208 asp1_tRNA + 48 cysT_tRNA + 16 fmet_tRNA + 192 gln1_tRNA + 304 glu1_tRNA + 368 gly1_tRNA + 48 glyU_tRNA + 8704 H+ + 48 hisR_tRNA + 352 ile1_tRNA + 160 leu1_tRNA + 16 leu2_tRNA + 48 leuU_tRNA + 16 leuZ_tRNA + 208 lys1_tRNA + 64 met1_tRNA + 21840 mg2 + 128 phe1_tRNA + 8704 Phosphate + 80 pro1_tRNA + 64 proM_tRNA + rib_70_elo2_b0166_16_cplx + 64 ser1_tRNA + 80 ser2_tRNA + 32 serT_tRNA + 48 serV_tRNA + 176 thr1_tRNA + 16 thr2_tRNA + 32 thr3_tRNA + 48 trpT_tRNA + 144 tyr1_tRNA + 256 val1_tRNA + 96 val2_tRNA + 176 val3_tRNA

565. leuZ_tRNA_CHARG
   Leu_RS_leu_amp + leuZ_tRNA -> LeuS_mono_inact + AMP C10H12N5O7P + leuZ_tRNA_leu

566. TC_leuZ
   EF-Tu.GTP + leuZ_tRNA_leu -> EF-Tu.GTP.leuZ-tRNA

567. tl_elo_b0049_16_rib1
   4464 EF-G.GTP + 256 EF-Tu.GTP.ala1-tRNA + 128 EF-Tu.GTP.ala2-tRNA + 176 EF-Tu.GTP.arg1-tRNA + 16 EF-Tu.GTP.argU-tRNA + 48 EF-Tu.GTP.argX-tRNA + 128 EF-Tu.GTP.asn1-tRNA + 320 EF-Tu.GTP.asp1-tRNA + 96 EF-Tu.GTP.cysT-tRNA + 80 EF-Tu.GTP.gln1-tRNA + 32 EF-Tu.GTP.gln2-tRNA + 288 EF-Tu.GTP.glu1-tRNA + 272 EF-Tu.GTP.gly1-tRNA + 16 EF-Tu.GTP.glyT-tRNA + 80 EF-Tu.GTP.glyU-tRNA + 112 EF-Tu.GTP.hisR-tRNA + 128 EF-Tu.GTP.ile1-tRNA + 16 EF-Tu.GTP.ile2-tRNA + 432 EF-Tu.GTP.leu1-tRNA + 48 EF-Tu.GTP.leu2-tRNA + 64 EF-Tu.GTP.leuU-tRNA + 16 EF-Tu.GTP.leuW-tRNA + 32 EF-Tu.GTP.leuZ-tRNA + 208 EF-Tu.GTP.lys1-tRNA + 80 EF-Tu.GTP.met1-tRNA + 176 EF-Tu.GTP.phe1-tRNA + 176 EF-Tu.GTP.pro1-tRNA + 80 EF-Tu.GTP.pro2-tRNA + 16 EF-Tu.GTP.proL-tRNA + 32 EF-Tu.GTP.proM-tRNA + 32 EF-Tu.GTP.ser1-tRNA + 16 EF-Tu.GTP.ser2-tRNA + 80 EF-Tu.GTP.ser3-tRNA + 16 EF-Tu.GTP.serT-tRNA + 80 EF-Tu.GTP.serV-tRNA + 112 EF-Tu.GTP.thr1-tRNA + 48 EF-Tu.GTP.thr3-tRNA + 48 EF-Tu.GTP.thrU-tRNA + 128 EF-Tu.GTP.trpT-tRNA + 144 EF-Tu.GTP.tyr1-tRNA + 128 EF-Tu.GTP.val1-tRNA + 48 EF-Tu.GTP.val2-tRNA + 32 EF-Tu.GTP.val3-tRNA + 22320 mg2 + rib_ini_b0049_16 -> rib_70_elo1_b0049_16_cplx

568. tl_elo_b0049_16_rib2
   4448 H2O + rib_70_elo1_b0049_16_cplx -> 4448 EF-G.GDP + 4448 EF-Tu.GDP + 256 ala1_tRNA + 128 ala2_tRNA + 176 arg1_tRNA + 16 argU_tRNA + 48 argX_tRNA + 128 asn1_tRNA + 320 asp1_tRNA + 96 cysT_tRNA + 16 fmet_tRNA + 80 gln1_tRNA + 32 gln2_tRNA + 288 glu1_tRNA + 272 gly1_tRNA + 16 glyT_tRNA + 80 glyU_tRNA + 8896 H+ + 112 hisR_tRNA + 128 ile1_tRNA + 16 ile2_tRNA + 432 leu1_tRNA + 48 leu2_tRNA + 64 leuU_tRNA + 16 leuW_tRNA + 32 leuZ_tRNA + 208 lys1_tRNA + 80 met1_tRNA + 22320 mg2 + 176 phe1_tRNA + 8896 Phosphate + 176 pro1_tRNA + 80 pro2_tRNA + 16 proL_tRNA + 32 proM_tRNA + rib_70_elo2_b0049_16_cplx + 32 ser1_tRNA + 80 ser3_tRNA + 16 serT_tRNA + 80 serV_tRNA + 112 thr1_tRNA + 48 thr3_tRNA + 48 thrU_tRNA + 128 trpT_tRNA + 144 tyr1_tRNA + 128 val1_tRNA + 48 val2_tRNA + 32 val3_tRNA

569. leuZ_to_leu2
   leuZ_tRNA -> leu2_tRNA

570. Rib_30_ass3
   RI_30* + RpsA_mono + RpsB_mono + RpsC_mono_spmd + RpsJ_mono + RpsN_mono + RpsU_mono + Sra_mono + 60 mg2 -> rib_30

571. b0202_tRNA_37_MODIF_1
   Up_tRNA_pos_37_t6A + ATP C10H12N5O13P3 + b0202_tRNA_2 + hco3 + mg2 + thr-L <-> b0202_tRNA_2_Up_tRNA_pos_37_t6A_cplx

572. b0202_tRNA_37_MODIF_2
   b0202_tRNA_2_Up_tRNA_pos_37_t6A_cplx -> Up_tRNA_pos_37_t6A_inact + AMP C10H12N5O7P + b0202_tRNA_3 + H+ + H2O + mg2 + Diphosphate

573. Up_tRNA_pos_37_t6A_RECYCL
   Up_tRNA_pos_37_t6A_inact -> Up_tRNA_pos_37_t6A

574. b0202_v1_tRNA_37_MODIF_1
   Up_tRNA_pos_37_t6A + ATP C10H12N5O13P3 + b0202_v1_tRNA_2 + hco3 + mg2 + thr-L <-> b0202_v1_tRNA_2_Up_tRNA_pos_37_t6A_cplx

575. b0202_v1_tRNA_37_MODIF_2
   b0202_v1_tRNA_2_Up_tRNA_pos_37_t6A_cplx -> Up_tRNA_pos_37_t6A_inact + AMP C10H12N5O7P + b0202_v1_tRNA_3 + H+ + H2O + mg2 + Diphosphate

576. b0202_v1_tRNA_46_MODIF_1
   YggH_mono + amet + b0202_v1_tRNA_3 <-> b0202_v1_tRNA_3_YggH_mono_cplx

577. b0202_v1_tRNA_46_MODIF_2
   b0202_v1_tRNA_3_YggH_mono_cplx -> YggH_mono_inact + S-Adenosyl-L-homocysteine + b0202_v1_tRNA_4 + H+

578. YggH_mono_RECYCL
   YggH_mono_inact -> YggH_mono

579. b0202_tRNA_46_MODIF_1
   YggH_mono + amet + b0202_tRNA_3 <-> b0202_tRNA_3_YggH_mono_cplx

580. b0202_tRNA_46_MODIF_2
   b0202_tRNA_3_YggH_mono_cplx -> YggH_mono_inact + S-Adenosyl-L-homocysteine + b0202_tRNA_4 + H+

581. b0202_tRNA_47_MODIF_1
   AcpT_tRNA_pos_47_acp3U + amet + b0202_tRNA_4 <-> b0202_tRNA_4_AcpT_tRNA_pos_47_acp3U_cplx

582. b0202_tRNA_47_MODIF_2
   b0202_tRNA_4_AcpT_tRNA_pos_47_acp3U_cplx -> 5mta + AcpT_tRNA_pos_47_acp3U_inact + b0202_tRNA_5 + H+